MetaCyc:adenosine ribonucleotides de novo biosynthesis in Arabidopsis thaliana
Subsystem of Model Exported from COBRA Toolbox (emilpaulitz/PCM), a genome-scale metabolic model of Arabidopsis thaliana. It holds 3 reactions and 5 genes.

reaction | equation | compartment | EC | gene rule | PMID
IMP_L-Aspartate ligase | Guanosine triphosphate + Aspartate + Inosine 5-Monophosphate → Orthophosphate + Guanosine diphosphate + 2 H+, proton + adenylo-succinate | chloroplast | 6.3.4.4 | LOC542334 | -
N6-(1,2-dicarboxyethyl)AMP AMP-lyase (fumarate-forming) | adenylo-succinate → Adenosine 5-monophosphate + Fumarate | chloroplast | 4.3.2.2 | LOC100193777 | -
ATP:AMP phosphotransferase | Adenosine 5-triphosphate + Adenosine 5-monophosphate ⇌ 2 Adenosine 5-diphosphate | chloroplast | 2.7.4.3 | LOC100280768 or LOC100281242 or LOC100382527 | -